Tryptophan metabolism in Staphylococcus aureus M1215
Subsystem of AGORA2 Staphylococcus aureus M1215, a genome-scale metabolic model of Staphylococcus aureus M1215, version 2.01. It holds 9 reactions and 14 genes.

1. Acetyl Coenzyme A C-Acetyltransferase, EC 2.3.1.9
   2 Acetyl-CoA ⇌ Acetoacetyl-CoA + Coenzyme A  (cytosol)
   Genes: (U77_RS17270 or U77_RS15625 or U77_RS16220) or (U77_RS17270 or U77_RS16220)

2. anthranilate synthase, EC 4.1.3.27
   chorismate + L-glutamine → anthranilate + L-glutamate + proton + Pyruvate  (cytosol)
   Genes: 1158476.3.459_1.peg or 1158476.3.460_2.peg

3. anthranilate phosphoribosyltransferase, EC 2.4.2.18
   anthranilate + 5-Phospho-alpha-D-ribose 1-diphosphate → Diphosphate + N-(5-Phospho-D-ribosyl)anthranilate  (cytosol)
   Genes: 1158476.3.461_5.peg

4. phosphoribosylanthranilate isomerase, EC 5.3.1.24
   N-(5-Phospho-D-ribosyl)anthranilate ⇌ 1-(2-Carboxyphenylamino)-1-deoxy-D-ribulose 5-phosphate  (cytosol)
   Genes: 1158476.3.463_6.peg

5. indole-3-glycerol-phosphate synthase, EC 4.1.1.48
   1-(2-Carboxyphenylamino)-1-deoxy-D-ribulose 5-phosphate + proton → C-(3-Indolyl)-glycerol 3-phosphate + Carbon dioxide + Water  (cytosol)
   Genes: 1158476.3.462_9.peg

6. tryptophan synthase (indoleglycerol phosphate), EC 4.2.1.20
   C-(3-Indolyl)-glycerol 3-phosphate + L-serine → Glyceraldehyde 3-phosphate + Water + L-tryptophan  (cytosol)
   Genes: 1158476.3.464_11.peg or 1158476.3.465_10.peg

7. (1S,2R)-1-C-(indol-3-yl)glycerol 3-phosphate, EC 4.2.1.20
   C-(3-Indolyl)-glycerol 3-phosphate ⇌ Glyceraldehyde 3-phosphate + Indole  (cytosol)
   Genes: U77_RS07635 and U77_RS07630

8. tryptophan synthase (indole), EC 4.2.1.122, 4.2.1.20
   Indole + L-serine → Water + L-tryptophan  (cytosol)
   Genes: U77_RS07635 and U77_RS07630

9. anthranilate synthase 2, EC 4.1.3.27
   chorismate + Ammonium → anthranilate + Water + proton + Pyruvate  (cytosol)
   Genes: U77_RS07605 and U77_RS07610

Genes: U77_RS17270, U77_RS15625, U77_RS16220, 1158476.3.461_5.peg, 1158476.3.459_1.peg, 1158476.3.460_2.peg, U77_RS07605, U77_RS07610, 1158476.3.462_9.peg, 1158476.3.463_6.peg, 1158476.3.464_11.peg, 1158476.3.465_10.peg, U77_RS07635, U77_RS07630